One subsystem of output_pathwaytools_IAI1 (PaulineGHG/aucomana), a genome-scale metabolic model of an organism or community that the file does not name: 5 reactions and 5 genes.

1. UDP-3-O-acyl N-acetylglucosamine deacetylase
   UDP-2-acetamido-2,3-dideoxy-3-{[(3R)-3-hydroxyhexadecanoyl]amino}-α-D-glucopyranose + H2O => UDP-3-N-[(3R)-3-hydroxyhexanoyl]-α-3-amino-3-deoxy-D-glucosamine + acetate  (cytosol)
   Genes: ECIAI1_0096

2. UDP-3-O-(3-hydroxymyristoyl)-glucosamine N-acyltransferase
   a (3R)-3-hydroxydodecanoyl-[acp] + UDP-3-N-[(3R)-3-hydroxyhexanoyl]-α-3-amino-3-deoxy-D-glucosamine => UDP-2-N-[(3R)-3-hydroxydodecanoyl]-3-N-[(3R)-3-hydroxyhexanoyl]-α-3-amino-3-deoxy-D-glucosamine + a soluble [acyl-carrier protein] + H+  (cytosol)
   Genes: ECIAI1_0179

3. UDP-2,3-diacylglucosamine pyrophosphatase
   UDP-2-N-[(3R)-3-hydroxydodecanoyl]-3-N-[(3R)-3-hydroxyhexanoyl]-α-3-amino-3-deoxy-D-glucosamine + H2O => lipid X (Brucella) + UMP + 2 H+  (cytosol)
   Genes: ECIAI1_0526

4. tetraacyldisaccharide-1-P synthase
   lipid X (Brucella) + UDP-2-N-[(3R)-3-hydroxydodecanoyl]-3-N-[(3R)-3-hydroxyhexanoyl]-α-3-amino-3-deoxy-D-glucosamine => dephospho-lipid IVA (Brucella) + UDP + H+  (cytosol)
   Genes: ECIAI1_0182

5. lipid A 4'kinase
   dephospho-lipid IVA (Brucella) + ATP => lipid IVA (Brucella) + ADP + H+  (cytosol)
   Genes: ECIAI1_0956

Subsystem: lipid IVA biosynthesis (2,3-diamino-2,3-dideoxy-D-glucopyranose-containing)